One subsystem of blankName (saracardoso/Metabolic_Models), a genome-scale metabolic model of Homo sapiens: 38 reactions and 31 genes.

reaction | equation | compartment | EC | gene rule | PMID
MAR04122 | H2O + 2 NAD+ + UDP-glucose → 3 H+ + 2 NADH + UDP-glucuronate | cytosol | 1.1.1.22 | UGDH | 9737970, 9850599
MAR04837 | H2O + trehalose → 2 glucose | extracellular | 3.2.1.28 | TREH or PGGHG | 5125320, 8222277, 8773341, 9427547 Closed in the default model.
MAR09727 | UDP-glucose → H+ + UDP + glycogen | cytosol | 2.4.1.11 | GYS1 or GYS2 or PPP1R3C or PPP1R3B | - Closed in the default model.
MAR08568 | H2O + maltodecaose → fructose + maltononaose | cytosol | 3.2.1.1 | LYZL1 or AMY1B or AMY1C or AMY1A or AMY2B or AMY2A | - Closed in the default model.
MAR08570 | 2 H2O + maltononaose → 2 fructose + maltoheptaose | cytosol | 3.2.1.1 | LYZL1 or AMY1B or AMY1C or AMY1A or AMY2B or AMY2A | - Closed in the default model.
MAR08572 | H2O + maltoheptaose → fructose + maltohexaose | cytosol | 3.2.1.1 | LYZL1 or AMY1B or AMY1C or AMY1A or AMY2B or AMY2A | - Closed in the default model.
MAR08574 | H2O + maltohexaose → fructose + maltopentaose | cytosol | 3.2.1.1 | LYZL1 or AMY1B or AMY1C or AMY1A or AMY2B or AMY2A | - Closed in the default model.
MAR08576 | H2O + maltopentaose → fructose + maltotetraose | cytosol | 3.2.1.1 | LYZL1 or AMY1B or AMY1C or AMY1A or AMY2B or AMY2A | - Closed in the default model.
MAR08578 | H2O + maltotetraose → fructose + maltotriose | cytosol | 3.2.1.1 | LYZL1 or AMY1B or AMY1C or AMY1A or AMY2B or AMY2A | -
MAR08591 | H2O + maltotriose → glucose + maltose | cytosol | 3.2.1.20 | GANC or MGAM | -
MAR08582 | H2O + maltose → 2 fructose | cytosol | 3.2.1.1 | LYZL1 or AMY1B or AMY1C or AMY1A or AMY2B or AMY2A | - Closed in the default model.
MAR08587 | H2O + maltose → 2 glucose | cytosol | 3.2.1.20 | GANC or MGAM | - Closed in the default model.
MAR08580 | H2O + maltotriose → fructose + maltose | cytosol | 3.2.1.1 | LYZL1 or AMY1B or AMY1C or AMY1A or AMY2B or AMY2A | - Closed in the default model.
MAR08569 | H2O + maltodecaose → glucose + maltononaose | extracellular | 3.2.1.1 | LYZL1 or AMY1B or AMY1C or AMY1A or AMY2B or AMY2A | - Closed in the default model.
MAR08571 | 2 H2O + maltononaose → 2 glucose + maltoheptaose | extracellular | 3.2.1.1 | LYZL1 or AMY1B or AMY1C or AMY1A or AMY2B or AMY2A | - Closed in the default model.
MAR08573 | H2O + maltoheptaose → glucose + maltohexaose | extracellular | 3.2.1.1 | LYZL1 or AMY1B or AMY1C or AMY1A or AMY2B or AMY2A | - Closed in the default model.
MAR08575 | H2O + maltohexaose → glucose + maltopentaose | extracellular | 3.2.1.1 | LYZL1 or AMY1B or AMY1C or AMY1A or AMY2B or AMY2A | - Closed in the default model.
MAR08577 | H2O + maltopentaose → glucose + maltotetraose | extracellular | 3.2.1.1 | LYZL1 or AMY1B or AMY1C or AMY1A or AMY2B or AMY2A | - Closed in the default model.
MAR08579 | H2O + maltotetraose → glucose + maltotriose | extracellular | 3.2.1.1 | LYZL1 or AMY1B or AMY1C or AMY1A or AMY2B or AMY2A | - Closed in the default model.
MAR08581 | H2O + maltotriose → glucose + maltose | extracellular | 3.2.1.1 | LYZL1 or AMY1B or AMY1C or AMY1A or AMY2B or AMY2A | - Closed in the default model.
MAR03989 | H2O + maltose → 2 glucose | extracellular | 3.2.1.20 | CAPN3 or GAA or GANC or MGAM | 1885588, 2141837, 3128290, 6362728, 7358666
MAR08592 | H2O + maltotriose → glucose + maltose | lysosome | 3.2.1.20 | GAA | - Closed in the default model.
MAR08589 | H2O + maltose → 2 glucose | lysosome | 3.2.1.20 | GAA | - Closed in the default model.
MAR08583 | 8 H2O + starch structure 1 → 8 glucose + starch structure 2 | extracellular | 3.2.1.3 | MGAM | - Closed in the default model.
MAR08584 | H2O + starch structure 2 → glucose + maltose | extracellular | 3.2.1.10 | SI | - Closed in the default model.
Alpha-Amylase, Extracellular (Glygn2 -> Glygn4) | 8 H2O + glycogenin G4G7 → 8 glucose + Glycogen, Structure 4 (Glycogenin-1,6-{2[1,4-Glc], [1,4-Glc]}) | extracellular | 3.2.1.1 | (SLC7A9 and SLC3A1) or SLC3A2 or AMY1B or AMY1C or AMY1A or AMY2B or AMY2A | - Closed in the default model.
Oligo-1, 6-Glucosidase (Glygn4 -> Glygn5), Extracellular | H2O + Glycogen, Structure 4 (Glycogenin-1,6-{2[1,4-Glc], [1,4-Glc]}) → glucose + Glycogen, Structure 5 (Glycogenin-2[1,4-Glc]) | extracellular | 3.2.1.10 | SI | - Closed in the default model.
Alpha, Alpha-Trehalase | H2O + trehalose → 2 glucose | cytosol | 3.2.1.28 | TREH or PGGHG | - Closed in the default model.
UDPglucose Pyrophosphohydrolase | H2O + UDP-glucose → 2 H+ + UMP + glucose-1-phosphate | extracellular | 3.6.1.45 | ENPP3 or ENPP1 | 11579996, 11946484, 12429023, 12846830, 1315502, 2822037, 2848456, 3001038, 4403504, 7532398, 7860751, 8001561
MAR05395 | glycogenin + 8 UDP-glucose → glycogenin G8 + 8 H+ + 8 UDP | cytosol | 2.4.1.186 | GYG2 or GYG1 | 12133002, 4475632, 5810070
MAR05396 | glycogenin G8 + 3 UDP-glucose → glycogenin G11 + 3 H+ + 3 UDP | cytosol | 2.4.1.11 | GYG2 or GYS1 or GYS2 or GYG1 | 12133002, 4475632, 5810070
MAR05397 | glycogenin G11 → glycogenin G4G7 | cytosol | 2.4.1.18 | GBE1 | 12133002, 4475632, 5810070
MAR05398 | glycogenin G4G7 + 3 Pi → 3 glucose-1-phosphate + glycogenin G4G4 | cytosol | 2.4.1.1 | PYGM or PYGL or PYGB | 12133002, 4475632, 5810070
MAR08585 | 1,3-bisphospho-D-glycerate + glucose-1-phosphate → 3-phospho-D-glycerate + glucose-1,6-bisphosphate | cytosol | 2.7.1.106 | PGM2L1 | -
MAR05399 | glycogenin G4G4 → glycogenin G7G1 | cytosol | 2.4.1.25 | AGL | 12133002, 4475632, 5810070 Closed in the default model.
MAR05400 | glycogenin G7G1 + H2O → glucose + glycogenin G7 | cytosol | 3.2.1.33 | AGL | 12133002, 4475632, 5810070 Closed in the default model.
MAR05401 | glycogenin G7 + 7 Pi → 7 glucose-1-phosphate + glycogenin | cytosol | 2.4.1.1 | PYGM or PYGL or PYGB | 12133002, 4475632, 5810070
Glycogen Debranching Enzyme | glycogenin G4G4 + H2O → glucose + glycogenin G7 | cytosol | 3.2.1.33 | AGL | 1374391

Genes: CAPN3, GAA, GANC, MGAM, UGDH, TREH, PGGHG, GYG2, GYG1, GYS1, GYS2, PPP1R3C, PPP1R3B, GBE1, PYGM, PYGL, PYGB, AGL, LYZL1, AMY1B, AMY1C, AMY1A, AMY2B, AMY2A, SI, PGM2L1, SLC7A9, SLC3A1, SLC3A2, ENPP3, ENPP1

Subsystem: Starch and sucrose metabolism